One subsystem of AGORA2 Streptococcus agalactiae CCUG 44140, a genome-scale metabolic model of Streptococcus agalactiae CCUG 44140, version 2.01: 8 reactions and 6 genes.

1. geranylgeranyltranstransferase, EC 2.5.1.81
   2-trans,6-trans,10-trans-geranylgeranyl diphosphate(3-) + Isopentenyl diphosphate -> all-trans-Pentaprenyl diphosphate + Diphosphate  (cytosol)
   Genes: SAG0073_RS116200
   MetaNetX MNXR71442

2. trans-pentaprenyltranstransferase, EC 2.5.1.90
   Isopentenyl diphosphate + all-trans-Pentaprenyl diphosphate -> all-trans-Hexaprenyl diphosphate + Diphosphate  (cytosol)
   Genes: SAG0073_RS116200
   MetaNetX MNXR74519

3. trans-hexaprenyltranstransferase, EC 2.5.1.30
   all-trans-Hexaprenyl diphosphate + Isopentenyl diphosphate -> all-trans-Heptaprenyl diphosphate + Diphosphate  (cytosol)
   Genes: SAG0073_RS116200 and unknown gene
   MetaNetX MNXR69238

4. all-trans-Heptaprenyltransferase, EC 2.5.1.90
   all-trans-Heptaprenyl diphosphate + Isopentenyl diphosphate -> all-trans-Octaprenyl diphosphate + Diphosphate  (cytosol)
   MetaNetX MNXR74518

5. dimethylallyl-diphosphate:leachianone-G 2-dimethylallyltransferase
   Dimethylallyl diphosphate + Leachianone G <-> Diphosphate + Sophoraflavanone G  (cytosol)
   Genes: SAG0073_RS119075

6. 2-C-methyl-D-erythritol 4-phosphate cytidylyltransferase, EC 2.7.7.60
   2-C-methyl-D-erythritol 4-phosphate + CTP + H+ -> 4-(cytidine 5-diphospho)-2-C-methyl-D-erythritol + Diphosphate  (cytosol)
   Genes: WP_001868335.1 or SAG0073_RS117615
   MetaNetX MNXR69431

7. 4-(cytidine 5-diphospho)-2-C-methyl-D-erythritol kinase, EC 2.7.1.148
   4-(cytidine 5-diphospho)-2-C-methyl-D-erythritol + ATP -> 2-phospho-4-(cytidine 5-diphospho)-2-C-methyl-D-erythritol + ADP + H+  (cytosol)
   Genes: SAG0073_RS114150
   MetaNetX MNXR1102

8. S-prenyl-L-cysteine:oxygen oxidoreductase
   H2O + O2 + Prenyl-L-cysteine -> L-cysteine + Hydrogen peroxide + Prenal  (cytosol)
   Genes: WP_000438899.1

Subsystem: Terpenoid backbone biosynthesis